Taurine and hypotaurine metabolism in an organism or community that the file does not name
Subsystem of Pseudomonas_SEED_model (gregmedlock/psy_recon), a genome-scale metabolic model of an organism or community that the file does not name. It holds 5 reactions and 5 genes.
The model file names no subsystems; reactions are grouped by the subsystem or pathway that their identifiers have in BiGG, VMH, KEGG or MetaCyc, so a group may be only a fragment of its pathway.

1. ATP:acetate phosphotransferase (rxn00225_c0), EC 2.7.2.1, 2.7.2.15
   ATP + Acetate <-> ADP + Acetylphosphate  (cytosol_0)
   Genes: AAO55189.1

2. acetyl CoA phosphate acetyltransferase (rxn00173_c0), EC 2.3.1.8
   Phosphate + Acetyl-CoA <-> CoA + Acetylphosphate  (cytosol_0)
   Genes: AAO54696.1

3. acetyl phosphate sulfite S acetyltransferase acyl phosphate hydrolysing 2 oxoethyl forming (rxn03923_c0), EC 2.3.3.15
   Phosphate + Sulfoacetaldehyde <-> Sulfite + Acetylphosphate  (cytosol_0)
   Genes: AAO55802.1

4. L-arginine:taurine amidinotransferase (rxn14301_c0), EC 2.1.4.1
   L-Arginine + Taurine <-> Ornithine + Taurocyamine  (cytosol_0)
   Genes: AAO55636.1

5. Taurine, 2-oxoglutarate:O2 oxidoreductase (sulfite-forming) (rxn03630_c0), EC 1.14.11.17
   O2 + 2-Oxoglutarate + Taurine -> CO2 + Succinate + Sulfite + Aminoacetaldehyde  (cytosol_0)
   Genes: AAO58624.1